A KEGG organism pathway
Organism: Sphingobacterium sp. CZ-2 (Prokaryotes > Bacteria > Bacteroidota > Sphingobacterium)
Projected from a reference pathway through KEGG orthologs, so not all of it need apply to this organism.

## Reaction sequence 1
1. L-Glutamate => L-Glutamyl-tRNA(Glu). tRNA(Glu) + L-Glutamate + ATP <=> L-Glutamyl-tRNA(Glu) + Diphosphate + AMP (R05578, EC 6.1.1.17). Catalysed by glutamyl-tRNA synthetase: E3D81_01465.
2. L-Glutamyl-tRNA(Glu) => (S)-4-Amino-5-oxopentanoate. L-Glutamyl-tRNA(Glu) + NADPH + H+ <=> (S)-4-Amino-5-oxopentanoate + tRNA(Glu) + NADP+ (R04109, EC 1.2.1.70). Catalysed by glutamyl-tRNA reductase: hemA (E3D81_02970).
3. (S)-4-Amino-5-oxopentanoate => 5-Aminolevulinate. 5-Aminolevulinate <=> (S)-4-Amino-5-oxopentanoate (R02272, EC 5.4.3.8). Catalysed by glutamate-1-semialdehyde 2,1-aminomutase: hemL (E3D81_02395).
4. 5-Aminolevulinate => Porphobilinogen. 2 5-Aminolevulinate <=> Porphobilinogen + 2 H2O (R00036, EC 4.2.1.24). Catalysed by porphobilinogen synthase: hemB (E3D81_02980).
5. Porphobilinogen => Hydroxymethylbilane. 4 Porphobilinogen + H2O <=> Hydroxymethylbilane + 4 Ammonia (R00084, EC 2.5.1.61). Catalysed by hydroxymethylbilane synthase: hemC (E3D81_02975).
6. Hydroxymethylbilane => Uroporphyrinogen III. Hydroxymethylbilane <=> Uroporphyrinogen III + H2O (R03165, EC 4.2.1.75). Catalysed by uroporphyrinogen-III synthase: E3D81_14835.
7. Uroporphyrinogen III => Coproporphyrinogen III. Uroporphyrinogen III <=> Coproporphyrinogen III + 4 CO2 (R03197, EC 4.1.1.37). Catalysed by uroporphyrinogen decarboxylase: E3D81_09760.
8. Coproporphyrinogen III => Protoporphyrinogen IX. Coproporphyrinogen III + Oxygen <=> Protoporphyrinogen IX + 2 CO2 + 2 H2O (R03220, EC 1.3.3.3). Catalysed by coproporphyrinogen III oxidase: hemF (E3D81_13675). Alternatively: Coproporphyrinogen III + 2 S-Adenosyl-L-methionine <=> Protoporphyrinogen IX + 2 CO2 + 2 L-Methionine + 2 5'-Deoxyadenosine (R06895, EC 1.3.98.3). Catalysed by oxygen-independent coproporphyrinogen III oxidase: hemN (E3D81_11330).
9. Protoporphyrinogen IX => Protoporphyrin. Protoporphyrinogen IX + 3 Acceptor <=> Protoporphyrin + 3 Reduced acceptor (R12605, EC 1.3.99.-). Catalysed by protoporphyrinogen IX oxidase: hemJ (E3D81_09765).
10. Protoporphyrin => Heme. Protoporphyrin + Fe2+ <=> Heme + 2 H+ (R00310, EC 4.98.1.1). Catalysed by protoporphyrin/coproporphyrin ferrochelatase: E3D81_15555.

## Reaction sequence 2 (genes listed for only part of it)
1. GTP => Formamidopyrimidine nucleoside triphosphate. GTP + H2O <=> Formamidopyrimidine nucleoside triphosphate (R00428, EC 3.5.4.16). Catalysed by GTP cyclohydrolase IA: folE (E3D81_00205).
2. Formamidopyrimidine nucleoside triphosphate => 2,5-Diaminopyrimidine nucleoside triphosphate. Formamidopyrimidine nucleoside triphosphate + H2O <=> 2,5-Diaminopyrimidine nucleoside triphosphate + Formate (R05046, EC 3.5.4.16). Catalysed by GTP cyclohydrolase IA: folE.
3. 2,5-Diaminopyrimidine nucleoside triphosphate <=> 2,5-Diamino-6-(5'-triphosphoryl-3',4'-trihydroxy-2'-oxopentyl)-amino-4-oxopyrimidine (R05048, EC 3.5.4.16). Catalysed by GTP cyclohydrolase IA: folE.
4. 2,5-Diamino-6-(5'-triphosphoryl-3',4'-trihydroxy-2'-oxopentyl)-amino-4-oxopyrimidine => 7,8-Dihydroneopterin 3'-triphosphate. 7,8-Dihydroneopterin 3'-triphosphate + H2O <=> 2,5-Diamino-6-(5'-triphosphoryl-3',4'-trihydroxy-2'-oxopentyl)-amino-4-oxopyrimidine (R04639, EC 3.5.4.16). Catalysed by GTP cyclohydrolase IA: folE.
5. 7,8-Dihydroneopterin 3'-triphosphate => Dihydroneopterin phosphate. Reaction R04638. No gene is listed for this step.
6. Dihydroneopterin phosphate => 7,8-Dihydroneopterin. Reaction R04621. No gene is listed for this step.
* Alternative to steps 5-6: 7,8-Dihydroneopterin 3'-triphosphate => 7,8-Dihydroneopterin. 7,8-Dihydroneopterin 3'-triphosphate + 3 H2O <=> 7,8-Dihydroneopterin + 3 Orthophosphate (R04620, EC 3.1.3.1). Catalysed by alkaline phosphatase: E3D81_06595.
7. 7,8-Dihydroneopterin => 6-(Hydroxymethyl)-7,8-dihydropterin. 7,8-Dihydroneopterin <=> Glycolaldehyde + 6-(Hydroxymethyl)-7,8-dihydropterin (R03504, EC 4.1.2.25). Catalysed by 7,8-dihydroneopterin aldolase/epimerase/oxygenase: folB (E3D81_07065).
8. 6-(Hydroxymethyl)-7,8-dihydropterin => 6-Hydroxymethyl-7,8-dihydropterin diphosphate. ATP + 6-(Hydroxymethyl)-7,8-dihydropterin <=> AMP + 6-Hydroxymethyl-7,8-dihydropterin diphosphate (R03503, EC 2.7.6.3). Catalysed by 2-amino-4-hydroxy-6-hydroxymethyldihydropteridine diphosphokinase: folK (E3D81_07500).
9. From the product of step 7: 6-(Hydroxymethyl)-7,8-dihydropterin => Dihydropteroate. 6-(Hydroxymethyl)-7,8-dihydropterin + 4-Aminobenzoate <=> Dihydropteroate + H2O (R03066, EC 2.5.1.15). Catalysed by dihydropteroate synthase: folP (E3D81_08285).
10. From the product of step 8: 6-Hydroxymethyl-7,8-dihydropterin diphosphate => Dihydropteroate. 6-Hydroxymethyl-7,8-dihydropterin diphosphate + 4-Aminobenzoate <=> Diphosphate + Dihydropteroate (R03067, EC 2.5.1.15). Catalysed by dihydropteroate synthase: folP.
11. Dihydropteroate => Dihydrofolate. ATP + Dihydropteroate + L-Glutamate <=> ADP + Orthophosphate + Dihydrofolate (R02237, EC 6.3.2.12, 6.3.2.17). Catalysed by dihydrofolate synthase / folylpolyglutamate synthase: E3D81_01915.
12. Dihydrofolate <=> Tetrahydrofolate. Tetrahydrofolate + NAD+ <=> Dihydrofolate + NADH + H+ (R00936, EC 1.5.1.3). Catalysed by dihydrofolate reductase: E3D81_11470. Alternatively: Tetrahydrofolate + NADP+ <=> Dihydrofolate + NADPH + H+ (R00939, EC 1.5.1.3). Catalysed by dihydrofolate reductase: E3D81_11470.

## Reaction sequence 3
1. Chorismate => 3-[(1-Carboxyvinyl)oxy]benzoate. Chorismate <=> 3-[(1-Carboxyvinyl)oxy]benzoate + H2O (R10666, EC 4.2.1.151). Catalysed by chorismate dehydratase: E3D81_13180.
2. 3-[(1-Carboxyvinyl)oxy]benzoate => 6-Amino-6-deoxyfutalosine. S-Adenosyl-L-methionine + 3-[(1-Carboxyvinyl)oxy]benzoate + H2O <=> 6-Amino-6-deoxyfutalosine + L-Methionine + HCO3- (R10667, EC 2.5.1.120). Catalysed by aminodeoxyfutalosine synthase: mqnE (E3D81_13170).
3. 6-Amino-6-deoxyfutalosine => Futalosine. 6-Amino-6-deoxyfutalosine + H2O <=> Futalosine + Ammonia (R10695, EC 3.5.4.40). Catalysed by aminodeoxyfutalosine deaminase: E3D81_14940.
4. Futalosine => Dehypoxanthine futalosine. Futalosine + H2O <=> Dehypoxanthine futalosine + Hypoxanthine (R08587, EC 3.2.2.26). Catalysed by futalosine hydrolase: mqnB (E3D81_00195).
5. Dehypoxanthine futalosine => Cyclic dehypoxanthine futalosine. Dehypoxanthine futalosine + S-Adenosyl-L-methionine <=> Cyclic dehypoxanthine futalosine + 5'-Deoxyadenosine + L-Methionine (R08588, EC 1.21.98.1). Catalysed by cyclic dehypoxanthinyl futalosine synthase: E3D81_13450.
6. Cyclic dehypoxanthine futalosine => 1,4-Dihydroxy-6-naphthoate. Cyclic dehypoxanthine futalosine <=> 1,4-Dihydroxy-6-naphthoate + Glycerone (R08589, EC 4.1.99.29). Catalysed by 5,8-dihydroxy-2-naphthoate synthase: E3D81_17080.

## Reaction sequence 4
1. UMP <=> UDP. ATP + UMP <=> ADP + UDP (R00158, EC 2.7.4.22). Catalysed by uridylate kinase: E3D81_09050.
2. UDP <=> UTP. ATP + UDP <=> ADP + UTP (R00156, EC 2.7.4.6). Catalysed by nucleoside-diphosphate kinase: E3D81_15565.
3. UTP => CTP. ATP + UTP + Ammonia <=> ADP + Orthophosphate + CTP (R00571, EC 6.3.4.2). Catalysed by CTP synthase: E3D81_10010. Alternatively: ATP + UTP + L-Glutamine + H2O <=> ADP + Orthophosphate + CTP + L-Glutamate (R00573, EC 6.3.4.2). Catalysed by CTP synthase: E3D81_10010.
4. CTP <=> CDP. ATP + CDP <=> ADP + CTP (R00570, EC 2.7.4.6). Catalysed by nucleoside-diphosphate kinase: E3D81_15565.

## Reaction sequence 5
1. L-Aspartate => Iminoaspartate. L-Aspartate + Oxygen <=> Iminoaspartate + Hydrogen peroxide (R00481, EC 1.4.3.16). Catalysed by L-aspartate oxidase: nadB (E3D81_00050).
2. Iminoaspartate => Quinolinate. Quinolinate + 2 H2O + Orthophosphate <=> Iminoaspartate + Glycerone phosphate (R04292, EC 2.5.1.72). Catalysed by quinolinate synthase: nadA (E3D81_00045).
3. Quinolinate => Nicotinate D-ribonucleotide. Nicotinate D-ribonucleotide + Diphosphate + CO2 <=> Quinolinate + 5-Phospho-alpha-D-ribose 1-diphosphate (R03348, EC 2.4.2.19). Catalysed by nicotinate-nucleotide pyrophosphorylase (carboxylating): nadC (E3D81_12980).
4. Nicotinate D-ribonucleotide => Deamino-NAD+. ATP + Nicotinate D-ribonucleotide <=> Diphosphate + Deamino-NAD+ (R03005, EC 2.7.7.18). Catalysed by nicotinate-nucleotide adenylyltransferase: E3D81_17095.
5. Deamino-NAD+ => NAD+. ATP + Deamino-NAD+ + L-Glutamine + H2O <=> AMP + Diphosphate + NAD+ + L-Glutamate (R00257, EC 6.3.5.1). Catalysed by NAD+ synthase (glutamine-hydrolysing): E3D81_09405.

## Reaction sequence 6
1. Pantothenate => D-4'-Phosphopantothenate. ATP + Pantothenate <=> ADP + D-4'-Phosphopantothenate (R03018, EC 2.7.1.33). Catalysed by type I pantothenate kinase: E3D81_04190.
2. D-4'-Phosphopantothenate => (R)-4'-Phosphopantothenoyl-L-cysteine. CTP + D-4'-Phosphopantothenate + L-Cysteine <=> CMP + Diphosphate + (R)-4'-Phosphopantothenoyl-L-cysteine (R04231, EC 6.3.2.5). Catalysed by phosphopantothenoylcysteine decarboxylase / phosphopantothenate---cysteine ligase: coaBC (E3D81_00775).
3. (R)-4'-Phosphopantothenoyl-L-cysteine => Pantetheine 4'-phosphate. (R)-4'-Phosphopantothenoyl-L-cysteine <=> Pantetheine 4'-phosphate + CO2 (R03269, EC 4.1.1.36). Catalysed by phosphopantothenoylcysteine decarboxylase / phosphopantothenate---cysteine ligase: coaBC.
4. Pantetheine 4'-phosphate => Dephospho-CoA. ATP + Pantetheine 4'-phosphate <=> Diphosphate + Dephospho-CoA (R03035, EC 2.7.7.3). Catalysed by pantetheine-phosphate adenylyltransferase: coaD (E3D81_05485).
5. Dephospho-CoA => CoA. ATP + Dephospho-CoA <=> ADP + CoA (R00130, EC 2.7.1.24). Catalysed by dephospho-CoA kinase: E3D81_06800.

## Reaction sequence 7
1. Pimeloyl-[acyl-carrier protein] => 8-Amino-7-oxononanoate. Pimeloyl-[acyl-carrier protein] + L-Alanine <=> 8-Amino-7-oxononanoate + Acyl-carrier protein + CO2 (R10124, EC 2.3.1.47). Catalysed by 8-amino-7-oxononanoate synthase: E3D81_00680, E3D81_13810.
2. New starting compound: Pimeloyl-CoA => 8-Amino-7-oxononanoate. Pimeloyl-CoA + L-Alanine <=> 8-Amino-7-oxononanoate + CoA + CO2 (R03210, EC 2.3.1.47). Catalysed by 8-amino-7-oxononanoate synthase: E3D81_00680, E3D81_13810.
3. 8-Amino-7-oxononanoate => 7,8-Diaminononanoate. S-Adenosyl-L-methionine + 8-Amino-7-oxononanoate <=> S-Adenosyl-4-methylthio-2-oxobutanoate + 7,8-Diaminononanoate (R03231, EC 2.6.1.62). Catalysed by adenosylmethionine---8-amino-7-oxononanoate aminotransferase: bioA (E3D81_13825).
4. 7,8-Diaminononanoate => Dethiobiotin. ATP + 7,8-Diaminononanoate + CO2 <=> ADP + Orthophosphate + Dethiobiotin (R03182, EC 6.3.3.3). Catalysed by dethiobiotin synthetase: bioD (E3D81_13815).
5. Dethiobiotin => Biotin. Dethiobiotin + Sulfur donor + 2 S-Adenosyl-L-methionine + 2 e- + 2 H+ <=> Biotin + 2 L-Methionine + 2 5'-Deoxyadenosine (R01078, EC 2.8.1.6). Catalysed by biotin synthase: bioB (E3D81_13820).

## Reaction sequence 8
1. IMP => N6-(1,2-Dicarboxyethyl)-AMP. GTP + IMP + L-Aspartate <=> GDP + Orthophosphate + N6-(1,2-Dicarboxyethyl)-AMP (R01135, EC 6.3.4.4). Catalysed by adenylosuccinate synthase: E3D81_03890.
2. N6-(1,2-Dicarboxyethyl)-AMP => AMP. N6-(1,2-Dicarboxyethyl)-AMP <=> Fumarate + AMP (R01083, EC 4.3.2.2). Catalysed by adenylosuccinate lyase: purB (E3D81_09985).
3. AMP => ADP. ATP + AMP <=> 2 ADP (R00127, EC 2.7.4.3). Catalysed by adenylate kinase: E3D81_06200.
4. ADP => ATP. ATP + NDP <=> ADP + Nucleoside triphosphate (R00331, EC 2.7.4.6). Catalysed by nucleoside-diphosphate kinase: E3D81_15565.

## Reaction sequence 9
1. Octanoyl-[acp] => [Lipoyl-carrier protein E2]-N6-octanoyl-L-lysine. Octanoyl-[acp] + Lipoyl-carrier protein E2 <=> [Lipoyl-carrier protein E2]-N6-octanoyl-L-lysine + Acyl-carrier protein (R12427, EC 2.3.1.181). Catalysed by lipoyl(octanoyl) transferase: lipB (E3D81_01265).
2. [Lipoyl-carrier protein E2]-N6-octanoyl-L-lysine => Enzyme N6-(dihydrolipoyl)lysine. [Lipoyl-carrier protein E2]-N6-octanoyl-L-lysine + [Fe-S] cluster scaffold protein carrying a [4Fe-4S]2+ cluster + 2 S-Adenosyl-L-methionine + 2 Reduced [2Fe-2S] ferredoxin + 8 H+ <=> Enzyme N6-(dihydrolipoyl)lysine + [Fe-S] cluster scaffold protein + 2 Hydrogen sulfide + 4 Fe2+ + 2 L-Methionine + 2 5'-Deoxyadenosine + 2 Oxidized [2Fe-2S] ferredoxin (R12423, EC 2.8.1.8). Catalysed by lipoyl synthase: lipA (E3D81_08740).
3. From the substrate of step 1: Octanoyl-[acp] => [Glycine cleavage system H]-N6-octanoyl-L-lysine. Octanoyl-[acp] + Glycine cleavage system H <=> [Glycine cleavage system H]-N6-octanoyl-L-lysine + Acyl-carrier protein (R12428, EC 2.3.1.181). Catalysed by lipoyl(octanoyl) transferase: lipB.
4. [Glycine cleavage system H]-N6-octanoyl-L-lysine => Dihydrolipoylprotein. [Glycine cleavage system H]-N6-octanoyl-L-lysine + [Fe-S] cluster scaffold protein carrying a [4Fe-4S]2+ cluster + 2 S-Adenosyl-L-methionine + 2 Reduced [2Fe-2S] ferredoxin + 8 H+ <=> Dihydrolipoylprotein + [Fe-S] cluster scaffold protein + 2 Hydrogen sulfide + 4 Fe2+ + 2 L-Methionine + 2 5'-Deoxyadenosine + 2 Oxidized [2Fe-2S] ferredoxin (R12424, EC 2.8.1.8). Catalysed by lipoyl synthase: lipA.

## Reaction sequence 10 (genes listed for only part of it)
1. GTP => 2,5-Diamino-6-(5-phospho-D-ribosylamino)pyrimidin-4(3H)-one. GTP + 4 H2O <=> Formate + 2,5-Diamino-6-(5-phospho-D-ribosylamino)pyrimidin-4(3H)-one + 2 Orthophosphate (R00425, EC 3.5.4.25). Catalysed by 3,4-dihydroxy 2-butanone 4-phosphate synthase / GTP cyclohydrolase II: E3D81_09780.
2. 2,5-Diamino-6-(5-phospho-D-ribosylamino)pyrimidin-4(3H)-one => 5-Amino-6-(5'-phosphoribosylamino)uracil. 2,5-Diamino-6-(5-phospho-D-ribosylamino)pyrimidin-4(3H)-one + H2O <=> 5-Amino-6-(5'-phosphoribosylamino)uracil + Ammonia (R03459, EC 3.5.4.26). Catalysed by diaminohydroxyphosphoribosylaminopyrimidine deaminase / 5-amino-6-(5-phosphoribosylamino)uracil reductase: ribD (E3D81_12820).
3. 5-Amino-6-(5'-phosphoribosylamino)uracil => 5-Amino-6-(5'-phospho-D-ribitylamino)uracil. 5-Amino-6-(5'-phospho-D-ribitylamino)uracil + NADP+ <=> 5-Amino-6-(5'-phosphoribosylamino)uracil + NADPH + H+ (R03458, EC 1.1.1.193). Catalysed by diaminohydroxyphosphoribosylaminopyrimidine deaminase / 5-amino-6-(5-phosphoribosylamino)uracil reductase: ribD.
4. 5-Amino-6-(5'-phospho-D-ribitylamino)uracil => 5-Amino-6-(1-D-ribitylamino)uracil. Reaction R07280. No gene is listed for this step.
5. New starting compound: D-Ribulose 5-phosphate => L-3,4-Dihydroxybutan-2-one 4-phosphate. D-Ribulose 5-phosphate <=> L-3,4-Dihydroxybutan-2-one 4-phosphate + Formate (R07281, EC 4.1.99.12). Catalysed by 3,4-dihydroxy 2-butanone 4-phosphate synthase / GTP cyclohydrolase II: E3D81_09780.
6. 5-Amino-6-(1-D-ribitylamino)uracil + L-3,4-Dihydroxybutan-2-one 4-phosphate => 6,7-Dimethyl-8-(D-ribityl)lumazine. 5-Amino-6-(1-D-ribitylamino)uracil + L-3,4-Dihydroxybutan-2-one 4-phosphate <=> 6,7-Dimethyl-8-(D-ribityl)lumazine + 2 H2O + Orthophosphate (R04457, EC 2.5.1.78). Catalysed by 6,7-dimethyl-8-ribityllumazine synthase: E3D81_15080.
7. 6,7-Dimethyl-8-(D-ribityl)lumazine => Riboflavin. 2 6,7-Dimethyl-8-(D-ribityl)lumazine <=> Riboflavin + 5-Amino-6-(1-D-ribitylamino)uracil (R00066, EC 2.5.1.9). Catalysed by riboflavin synthase: E3D81_03515.
8. Riboflavin => FMN. ATP + Riboflavin <=> ADP + FMN (R00549, EC 2.7.1.26). Catalysed by riboflavin kinase / FMN adenylyltransferase: E3D81_03855.
9. FMN => FAD. ATP + FMN <=> Diphosphate + FAD (R00161, EC 2.7.7.2). Catalysed by riboflavin kinase / FMN adenylyltransferase: E3D81_03855.

## Reaction sequence 11 (genes listed for only part of it)
1. L-Glutamyl-tRNA(Glu) => (S)-4-Amino-5-oxopentanoate. Reaction R04109 (hemA), as in step 2 of reaction sequence 1.
2. (S)-4-Amino-5-oxopentanoate => 5-Aminolevulinate. Reaction R02272 (hemL), as in step 3 of reaction sequence 1.
3. 5-Aminolevulinate => Porphobilinogen. Reaction R00036 (hemB), as in step 4 of reaction sequence 1.
4. Porphobilinogen => Hydroxymethylbilane. Reaction R00084 (hemC), as in step 5 of reaction sequence 1.
5. Hydroxymethylbilane => Uroporphyrinogen III. Reaction R03165 (E3D81_14835), as in step 6 of reaction sequence 1.
6. Uroporphyrinogen III => Precorrin 2. 2 S-Adenosyl-L-methionine + Uroporphyrinogen III <=> 2 S-Adenosyl-L-homocysteine + Precorrin 2 (R03194, EC 2.1.1.107). Catalysed by uroporphyrin-III C-methyltransferase: cobA (E3D81_03670).
7. Precorrin 2 => Sirohydrochlorin. Precorrin 2 + NAD+ <=> Sirohydrochlorin + NADH + H+ (R03947, EC 1.3.1.76). Catalysed by precorrin-2 dehydrogenase: E3D81_03675.
8. Sirohydrochlorin => Siroheme. Reaction R02864. No gene is listed for this step.

## Reaction sequence 12 (genes listed for only part of it)
1. Sulfur-carrier protein => Adenylyl-[sulfur-carrier protein]. Reaction R07459. No gene is listed for this step.
2. Adenylyl-[sulfur-carrier protein] => Thiocarboxy-[sulfur-carrier protein]. Reaction R07461. No gene is listed for this step.
3. New starting compound: L-Tyrosine => Iminoglycine. L-Tyrosine + S-Adenosyl-L-methionine + Reduced acceptor <=> Iminoglycine + 4-Cresol + 5'-Deoxyadenosine + L-Methionine + Acceptor (R10246, EC 4.1.99.19). Catalysed by 2-iminoacetate synthase: thiH (E3D81_05985).
4. 1-Deoxy-D-xylulose 5-phosphate + Iminoglycine + Thiocarboxy-[sulfur-carrier protein] => 2-[(2R,5Z)-2-Carboxy-4-methylthiazol-5(2H)-ylidene]ethyl phosphate. 1-Deoxy-D-xylulose 5-phosphate + Iminoglycine + Thiocarboxy-[sulfur-carrier protein] <=> 2-[(2R,5Z)-2-Carboxy-4-methylthiazol-5(2H)-ylidene]ethyl phosphate + Sulfur-carrier protein + 2 H2O (R10247, EC 2.8.1.10). Catalysed by thiazole synthase: E3D81_05980.
5. 2-[(2R,5Z)-2-Carboxy-4-methylthiazol-5(2H)-ylidene]ethyl phosphate => 2-(2-Carboxy-4-methylthiazol-5-yl)ethyl phosphate. Reaction R09977. No gene is listed for this step.
6. New starting compound: Aminoimidazole ribotide => 4-Amino-2-methyl-5-(phosphooxymethyl)pyrimidine. Aminoimidazole ribotide + S-Adenosyl-L-methionine <=> 4-Amino-2-methyl-5-(phosphooxymethyl)pyrimidine + 5'-Deoxyadenosine + L-Methionine + Formate + CO (R03472, EC 4.1.99.17). Catalysed by phosphomethylpyrimidine synthase: thiC (E3D81_05965).
7. 4-Amino-2-methyl-5-(phosphooxymethyl)pyrimidine => 4-Amino-5-hydroxymethyl-2-methylpyrimidine diphosphate. ATP + 4-Amino-2-methyl-5-(phosphooxymethyl)pyrimidine <=> ADP + 4-Amino-5-hydroxymethyl-2-methylpyrimidine diphosphate (R04509, EC 2.7.4.7). Catalysed by hydroxymethylpyrimidine/phosphomethylpyrimidine kinase: thiD (E3D81_05770).
8. 4-Amino-5-hydroxymethyl-2-methylpyrimidine diphosphate + 2-(2-Carboxy-4-methylthiazol-5-yl)ethyl phosphate => Thiamin monophosphate. 4-Amino-5-hydroxymethyl-2-methylpyrimidine diphosphate + 2-(2-Carboxy-4-methylthiazol-5-yl)ethyl phosphate <=> Thiamin monophosphate + Diphosphate + CO2 (R10712, EC 2.5.1.3). Catalysed by thiamine-phosphate pyrophosphorylase: E3D81_05970, E3D81_05975.
9. Thiamin monophosphate => Thiamin diphosphate. ATP + Thiamin monophosphate <=> ADP + Thiamin diphosphate (R00617, EC 2.7.4.16). Catalysed by thiamine-monophosphate kinase: thiL (E3D81_00040).

## Reaction sequence 13
1. L-Glutamine => Carbamoyl phosphate. 2 ATP + L-Glutamine + HCO3- + H2O <=> 2 ADP + Orthophosphate + L-Glutamate + Carbamoyl phosphate (R00575, EC 6.3.5.5). Catalysed by carbamoyl-phosphate synthase large subunit: carB (E3D81_08730); carbamoyl-phosphate synthase small subunit: carA (E3D81_11115).
2. Carbamoyl phosphate => N-Carbamoyl-L-aspartate. Carbamoyl phosphate + L-Aspartate <=> Orthophosphate + N-Carbamoyl-L-aspartate (R01397, EC 2.1.3.2). Catalysed by aspartate carbamoyltransferase catalytic subunit: E3D81_01950.
3. N-Carbamoyl-L-aspartate => (S)-Dihydroorotate. (S)-Dihydroorotate + H2O <=> N-Carbamoyl-L-aspartate (R01993, EC 3.5.2.3). Catalysed by dihydroorotase: E3D81_10585, E3D81_12840.
4. (S)-Dihydroorotate => Orotate. (S)-Dihydroorotate + Quinone <=> Orotate + Hydroquinone (R01868, EC 1.3.5.2). Catalysed by dihydroorotate dehydrogenase: E3D81_05780.
5. Orotate + 5-Phospho-alpha-D-ribose 1-diphosphate => Orotidine 5'-phosphate. Orotidine 5'-phosphate + Diphosphate <=> Orotate + 5-Phospho-alpha-D-ribose 1-diphosphate (R01870, EC 2.4.2.10). Catalysed by orotate phosphoribosyltransferase: E3D81_13040.
6. Orotidine 5'-phosphate => UMP. Orotidine 5'-phosphate <=> UMP + CO2 (R00965, EC 4.1.1.23). Catalysed by orotidine-5'-phosphate decarboxylase: pyrF (E3D81_06480).

## Reaction sequence 14 (genes listed for only part of it)
1. L-Valine <=> 3-Methyl-2-oxobutanoic acid. L-Valine + 2-Oxoglutarate <=> 3-Methyl-2-oxobutanoic acid + L-Glutamate (R01214, EC 2.6.1.42). Catalysed by branched-chain amino acid aminotransferase: E3D81_02165, E3D81_03120, E3D81_08600.
2. 3-Methyl-2-oxobutanoic acid => 2-Dehydropantoate. 5,10-Methylenetetrahydrofolate + 3-Methyl-2-oxobutanoic acid + H2O <=> Tetrahydrofolate + 2-Dehydropantoate (R01226, EC 2.1.2.11). Catalysed by 3-methyl-2-oxobutanoate hydroxymethyltransferase: panB (E3D81_06495).
3. 2-Dehydropantoate => (R)-Pantoate. Reaction R02472. No gene is listed for this step.
4. New starting compound: L-Aspartate => beta-Alanine. L-Aspartate <=> beta-Alanine + CO2 (R00489, EC 4.1.1.11). Catalysed by aspartate 1-decarboxylase: E3D81_04285, E3D81_09430.
5. (R)-Pantoate + beta-Alanine => Pantothenate. ATP + (R)-Pantoate + beta-Alanine <=> AMP + Diphosphate + Pantothenate (R02473, EC 6.3.2.1). Catalysed by pantoate--beta-alanine ligase: E3D81_09435.

## Reaction sequence 15 (genes listed for only part of it)
1. Tetrahydrofolate => 5,10-Methylenetetrahydrofolate. 5,10-Methylenetetrahydrofolate + Glycine + H2O <=> Tetrahydrofolate + L-Serine (R00945, EC 2.1.2.1). Catalysed by glycine hydroxymethyltransferase: E3D81_08980.
2. 5,10-Methylenetetrahydrofolate <=> 5,10-Methenyltetrahydrofolate. 5,10-Methylenetetrahydrofolate + NADP+ <=> 5,10-Methenyltetrahydrofolate + NADPH (R01220, EC 1.5.1.5). Catalysed by methylenetetrahydrofolate dehydrogenase (NADP+) / methenyltetrahydrofolate cyclohydrolase: E3D81_04675.
3. 5,10-Methenyltetrahydrofolate <=> 10-Formyltetrahydrofolate. 5,10-Methenyltetrahydrofolate + H2O <=> 10-Formyltetrahydrofolate + H+ (R01655, EC 3.5.4.9). Catalysed by methylenetetrahydrofolate dehydrogenase (NADP+) / methenyltetrahydrofolate cyclohydrolase: E3D81_04675.
4. 10-Formyltetrahydrofolate => Tetrahydrofolate. Reaction R00943. No gene is listed for this step.

## Further reactions
* 1,4-Dihydroxy-2-naphthoyl-CoA => 1,4-Dihydroxy-2-naphthoate. 1,4-Dihydroxy-2-naphthoyl-CoA + H2O <=> 1,4-Dihydroxy-2-naphthoate + CoA (R07262, EC 3.1.2.28). Catalysed by 1,4-dihydroxy-2-naphthoyl-CoA hydrolase: E3D81_01450.
* Malonyl-[acp] methyl ester => 3-Ketoglutaryl-[acp] methyl ester. Malonyl-[acp] methyl ester + Malonyl-[acyl-carrier protein] <=> 3-Ketoglutaryl-[acp] methyl ester + CO2 + Acyl-carrier protein (R10115, EC 2.3.1.179). Catalysed by 3-oxoacyl-[acyl-carrier-protein] synthase II: fabF (E3D81_02795).
* 3-Ketoglutaryl-[acp] methyl ester => 3-Hydroxyglutaryl-[acp] methyl ester. 3-Ketoglutaryl-[acp] methyl ester + NADPH + H+ <=> 3-Hydroxyglutaryl-[acp] methyl ester + NADP+ (R10116, EC 1.1.1.100). Catalysed by 3-oxoacyl-[acyl-carrier protein] reductase: E3D81_04715, fabG (E3D81_13245).
* Glutaryl-[acp] methyl ester => 3-Ketopimeloyl-[acp] methyl ester. Glutaryl-[acp] methyl ester + Malonyl-[acyl-carrier protein] <=> 3-Ketopimeloyl-[acp] methyl ester + CO2 + Acyl-carrier protein (R10119, EC 2.3.1.179). Catalysed by 3-oxoacyl-[acyl-carrier-protein] synthase II: fabF.
* 3-Ketopimeloyl-[acp] methyl ester => 3-Hydroxypimeloyl-[acp] methyl ester. 3-Ketopimeloyl-[acp] methyl ester + NADPH + H+ <=> 3-Hydroxypimeloyl-[acp] methyl ester + NADP+ (R10120, EC 1.1.1.100). Catalysed by 3-oxoacyl-[acyl-carrier protein] reductase: E3D81_04715, fabG.
* Demethylmenaquinol => Menaquinol. Demethylmenaquinol + S-Adenosyl-L-methionine <=> Menaquinol + S-Adenosyl-L-homocysteine (R09736, EC 2.1.1.163). Catalysed by demethylmenaquinone methyltransferase / 2-methoxy-6-polyprenyl-1,4-benzoquinol methylase: ubiE (E3D81_07320).
* 4-Hydroxybenzoate + all-trans-Polyprenyl diphosphate => 4-Hydroxy-3-polyprenylbenzoate. all-trans-Polyprenyl diphosphate + 4-Hydroxybenzoate <=> 4-Hydroxy-3-polyprenylbenzoate + Diphosphate (R05000, EC 2.5.1.39). Catalysed by 4-hydroxybenzoate polyprenyltransferase: E3D81_03540.
* 4-Hydroxy-3-polyprenylbenzoate => 2-Polyprenylphenol. 2-Polyprenylphenol + CO2 <=> 4-Hydroxy-3-polyprenylbenzoate (R04985, EC 4.1.1.98). Catalysed by 4-hydroxy-3-polyprenylbenzoate decarboxylase: E3D81_06990; flavin prenyltransferase: E3D81_12835.
* 2-Methoxy-6-all-trans-polyprenyl-1,4-benzoquinol => 5-Methoxy-2-methyl-3-(all-trans-polyprenyl)benzene-1,4-diol. S-Adenosyl-L-methionine + 2-Methoxy-6-all-trans-polyprenyl-1,4-benzoquinol <=> S-Adenosyl-L-homocysteine + 5-Methoxy-2-methyl-3-(all-trans-polyprenyl)benzene-1,4-diol (R09737, EC 2.1.1.201). Catalysed by demethylmenaquinone methyltransferase / 2-methoxy-6-polyprenyl-1,4-benzoquinol methylase: ubiE.
* Coproporphyrin III => Fe-coproporphyrin III. Fe-coproporphyrin III + 2 H+ <=> Coproporphyrin III + Fe2+ (R11329, EC 4.99.1.9). Catalysed by protoporphyrin/coproporphyrin ferrochelatase: E3D81_15555.
* D-Fructose 6-phosphate => D-Mannose 6-phosphate. D-Mannose 6-phosphate <=> D-Fructose 6-phosphate (R00772, EC 5.3.1.8). Catalysed by mannose-6-phosphate isomerase: E3D81_09660.
* UDP-glucose => UDP-glucuronate. UDP-glucose + H2O + 2 NAD+ <=> UDP-glucuronate + 2 NADH + 2 H+ (R00286, EC 1.1.1.22). Catalysed by UDPglucose 6-dehydrogenase: E3D81_16055.
* L-Gulonate => L-Gulono-1,4-lactone. L-Gulono-1,4-lactone + H2O <=> L-Gulonate (R02933, EC 3.1.1.17). Catalysed by gluconolactonase: E3D81_14395.
* 2-Oxo-3-hydroxy-4-phosphobutanoate <=> O-Phospho-4-hydroxy-L-threonine. O-Phospho-4-hydroxy-L-threonine + 2-Oxoglutarate <=> 2-Oxo-3-hydroxy-4-phosphobutanoate + L-Glutamate (R05085, EC 2.6.1.52). Catalysed by phosphoserine aminotransferase: serC (E3D81_03450).
* 3-Amino-2-oxopropyl phosphate => Pyridoxine phosphate. 3-Amino-2-oxopropyl phosphate + 1-Deoxy-D-xylulose 5-phosphate <=> Pyridoxine phosphate + Orthophosphate + 2 H2O (R05838, EC 2.6.99.2). Catalysed by pyridoxine 5-phosphate synthase: E3D81_01420.
* Pyridoxine phosphate => Pyridoxal phosphate. Pyridoxine phosphate + Oxygen <=> Hydrogen peroxide + Pyridoxal phosphate (R00278, EC 1.4.3.5). Catalysed by pyridoxamine 5'-phosphate oxidase: pdxH (E3D81_13365).
* Thiamin monophosphate => Thiamine. Thiamin monophosphate + H2O <=> Thiamine + Orthophosphate (R02135, EC 3.1.3.1). Catalysed by alkaline phosphatase: E3D81_06595.
* 3-Aminopropanal => beta-Alanine. 3-Aminopropanal + NAD+ + H2O <=> beta-Alanine + NADH + H+ (R00904, EC 1.2.1.3). Catalysed by aldehyde dehydrogenase (NAD+): E3D81_00835.
* 8-Amino-7-(carboxyamino)nonanoate => Dethiobiotin. 8-Amino-7-(carboxyamino)nonanoate + ATP <=> Dethiobiotin + ADP + Orthophosphate (R12934, EC 6.3.3.3). Catalysed by dethiobiotin synthetase: bioD.
* gamma-L-Glutamyl-L-cysteine => Glutathione. ATP + gamma-L-Glutamyl-L-cysteine + Glycine <=> ADP + Orthophosphate + Glutathione (R00497, EC 6.3.2.3). Catalysed by glutathione synthase: E3D81_06685.
* Chorismate => 4-Amino-4-deoxychorismate. Chorismate + L-Glutamine <=> 4-Amino-4-deoxychorismate + L-Glutamate (R01716, EC 2.6.1.85). Catalysed by para-aminobenzoate synthetase component I: E3D81_03895.
* Heme => Heme O. Heme + H2O + trans,trans-Farnesyl diphosphate <=> Heme O + Diphosphate (R07411, EC 2.5.1.141). Catalysed by heme o synthase: cyoE (E3D81_08235).
* Heme O => Heme A. Heme O + H2O + 2 Acceptor <=> Heme A + 2 Reduced acceptor (R07412, EC 1.17.99.9). Catalysed by heme a synthase: E3D81_08230.
* GTP => 7,8-Dihydroneopterin 3'-triphosphate. GTP + H2O <=> 7,8-Dihydroneopterin 3'-triphosphate + Formate (R00424, EC 3.5.4.16). Catalysed by GTP cyclohydrolase IA: folE.
* 7,8-Dihydroneopterin 3'-triphosphate => 6-Pyruvoyltetrahydropterin. 7,8-Dihydroneopterin 3'-triphosphate <=> 6-Pyruvoyltetrahydropterin + Triphosphate (R04286, EC 4.2.3.12). Catalysed by 6-pyruvoyltetrahydropterin/6-carboxytetrahydropterin synthase: E3D81_00200.
* 4-Methyl-5-(2-phosphooxyethyl)thiazole + 4-Amino-5-hydroxymethyl-2-methylpyrimidine diphosphate => Thiamin monophosphate. 4-Amino-5-hydroxymethyl-2-methylpyrimidine diphosphate + 4-Methyl-5-(2-phosphooxyethyl)thiazole <=> Diphosphate + Thiamin monophosphate (R03223, EC 2.5.1.3). Catalysed by thiamine-phosphate pyrophosphorylase: E3D81_05970, E3D81_05975.
* NAD+ => NADP+. ATP + NAD+ <=> ADP + NADP+ (R00104, EC 2.7.1.23). Catalysed by NAD+ kinase: E3D81_07375.
* Dihydrofolate <=> Folate. Dihydrofolate + NAD+ <=> Folate + NADH + H+ (R02235, EC 1.5.1.3). Catalysed by dihydrofolate reductase: E3D81_11470.
* Folate => Tetrahydrofolate. Tetrahydrofolate + 2 NAD+ <=> Folate + 2 NADH + 2 H+ (R00937, EC 1.5.1.3). Catalysed by dihydrofolate reductase: E3D81_11470.
* Tetrahydrofolate <=> THF-L-glutamate. ATP + Tetrahydrofolate + L-Glutamate <=> ADP + Orthophosphate + THF-L-glutamate (R00942, EC 6.3.2.17). Catalysed by dihydrofolate synthase / folylpolyglutamate synthase: E3D81_01915.
* Folate => Tetrahydrofolate. Tetrahydrofolate + 2 NADP+ <=> Folate + 2 NADPH + 2 H+ (R00940, EC 1.5.1.3). Catalysed by dihydrofolate reductase: E3D81_11470.
* Dihydrofolate <=> Folate. Dihydrofolate + NADP+ <=> Folate + NADPH + H+ (R02236, EC 1.5.1.3). Catalysed by dihydrofolate reductase: E3D81_11470.
* 4-Amino-5-hydroxymethyl-2-methylpyrimidine => 4-Amino-2-methyl-5-(phosphooxymethyl)pyrimidine. ATP + 4-Amino-5-hydroxymethyl-2-methylpyrimidine <=> ADP + 4-Amino-2-methyl-5-(phosphooxymethyl)pyrimidine (R03471, EC 2.7.1.49). Catalysed by hydroxymethylpyrimidine/phosphomethylpyrimidine kinase: thiD.
* Enzyme N6-(dihydrolipoyl)lysine <=> Enzyme N6-(lipoyl)lysine. Enzyme N6-(dihydrolipoyl)lysine + NAD+ <=> Enzyme N6-(lipoyl)lysine + NADH + H+ (R07618, EC 1.8.1.4). Catalysed by dihydrolipoyl dehydrogenase: lpdA (E3D81_02870), lpdA (E3D81_02885).
* L-Methionine => S-Adenosyl-L-methionine. Orthophosphate + Diphosphate + S-Adenosyl-L-methionine <=> ATP + L-Methionine + H2O (R00177, EC 2.5.1.6). Catalysed by S-adenosylmethionine synthetase: E3D81_16350.
* Nicotinamide => Nicotinate. Nicotinamide + H2O <=> Nicotinate + Ammonia (R01268, EC 3.5.1.19). Catalysed by nicotinamidase/pyrazinamidase: pncA (E3D81_01210).
* Nicotinate => Nicotinate D-ribonucleotide. Nicotinate D-ribonucleotide + Diphosphate + ADP + Orthophosphate <=> Nicotinate + 5-Phospho-alpha-D-ribose 1-diphosphate + ATP + H2O + H+ (R01724, EC 6.3.4.21). Catalysed by nicotinate phosphoribosyltransferase: pncB (E3D81_10710).
* 3-(4-Hydroxyphenyl)pyruvate => Homogentisate. 3-(4-Hydroxyphenyl)pyruvate + Oxygen <=> Homogentisate + CO2 (R02521, EC 1.13.11.27). Catalysed by 4-hydroxyphenylpyruvate dioxygenase: hppD (E3D81_12305).
* L-Cysteine => [Enzyme]-S-sulfanylcysteine. [Enzyme]-cysteine + L-Cysteine <=> [Enzyme]-S-sulfanylcysteine + L-Alanine (R07460, EC 2.8.1.7). Catalysed by cysteine desulfurase: E3D81_10860, E3D81_13725.
* 7,8-Dihydrobiopterin => Tetrahydrobiopterin. Tetrahydrobiopterin + NADP+ <=> 7,8-Dihydrobiopterin + NADPH + H+ (R11765, EC 1.5.1.3). Catalysed by dihydrofolate reductase: E3D81_11470.
* THF-polyglutamate <=> THF-polyglutamate. ATP + THF-polyglutamate(n) + L-Glutamate <=> ADP + Orthophosphate + THF-polyglutamate(n+1) (R04241, EC 6.3.2.17). Catalysed by dihydrofolate synthase / folylpolyglutamate synthase: E3D81_01915.

This pathway is Biosynthesis of cofactors - Sphingobacterium sp. CZ-2.
KEGG pathway sphz01240
Class: Pathway map

## Modules complete in this genome
* Tetrahydrofolate biosynthesis, GTP => THF (M00126)
* Adenine ribonucleotide biosynthesis, IMP => ADP,ATP (M00049)
* Pyrimidine ribonucleotide biosynthesis, UMP => UDP/UTP,CDP/CTP (M00052)
* NAD biosynthesis, aspartate => quinolinate => NAD (M00115)
* Coenzyme A biosynthesis, pantothenate => CoA (M00120)
* Heme biosynthesis, plants and bacteria, glutamate => heme (M00121)
* Biotin biosynthesis, pimeloyl-ACP/CoA => biotin (M00123)
* Lipoic acid biosynthesis, plants and bacteria, octanoyl-ACP => dihydrolipoyl-E2/H (M00881)
* Menaquinone biosynthesis, futalosine pathway (M00930)
